Reactions with no subsystem in Gardnerella vaginalis
Subsystem of 2702.436 (emmamglass/bacterialvaginosis_interactions), a genome-scale metabolic model of Gardnerella vaginalis. It holds 86 reactions and 42 genes.
Identifiers like cth:Cthe_0605 are KEGG genes, often of other species, which seem to stand in for this genome's matching genes.

1. N-Acetylmuramoyl-Ala amidohydrolase, EC 3.5.1.28
   N-Acetylmuramoyl-Ala + H2O <-> N-Acetyl-D-muramoate + L-Alanine  (cytosol)
   Genes: cth:Cthe_0605 or mcu:HMPREF0573_11206 or aur:HMPREF9243_1865 or aft:BBF96_05200 or lpar:FAM21731_01288

2. aminopeptidase (met-ala)
   L-met-L-ala + H2O <-> L-Alanine + L-Methionine  (cytosol)

3. aminopeptidase (ala-leu)
   L-ala-L-leu + H2O <-> L-Alanine + L-Leucine  (cytosol)

4. Protein biosynthesis
   0.05 L-Histidine + 0.5 L-Alanine + 0.25 L-Arginine + 0.5 L-Asparagine + 0.5 L-Aspartate + 0.05 L-Cysteine + 0.25 L-Glutamine + 0.5 L-Glutamate + 0.5 Glycine + 0.5 L-Isoleucine + 0.5 L-Leucine + 0.5 L-Lysine + 0.25 L-Methionine + 0.5 L-Phenylalanine + 0.25 L-Proline + 0.5 L-Serine + 0.5 L-Threonine + 0.05 L-Tryptophan + 0.25 L-Tyrosine + 0.5 L-Valine + H2O + 20 ATP -> Protein biosynthesis + 20 ADP + 20 Phosphate  (cytosol)

5. Biomass Reaction
   0.4 Protein biosynthesis + 0.15 RNA transcription + 0.05 DNA replication + 0.05 Lipid + 0.2 Cell Wall polymer + 0.2 Cofactor Pool + 20 H2O + 20 ATP -> Biomass + 20 ADP + 20 Phosphate  (cytosol)

6. aminopeptidase (ala-his)
   L-ala-L-his + H2O <-> L-Alanine + L-Histidine  (cytosol)

7. aminopeptidase (ala-gln)
   L-ala-L-gln + H2O <-> L-Alanine + L-Glutamine  (cytosol)

8. para-aminobenzoate synthetase component II
   L-Glutamine + Chorismate -> ABEE + Pyruvate + L-Glutamate + H+  (cytosol)

9. (S)-2-Acetolactate pyruvate-lyase (carboxylating), EC 2.2.1.6
   2-Hydroxyethyl-ThPP + Pyruvate <-> TPP + (2S)-2-hydroxy-2-methyl-3-oxobutanoate  (cytosol)
   Genes: gvg:HMPREF0421_20896

10. (S)-2-Aceto-2-hydroxybutanoate pyruvate-lyase (carboxylating), EC 2.2.1.6
   2-Oxobutyrate + 2-Hydroxyethyl-ThPP <-> 2-Aceto-2-hydroxybutanoate + TPP  (cytosol)
   Genes: gvg:HMPREF0421_20896

11. 2-Acetolactate pyruvate-lyase (carboxylating), EC 2.2.1.6
   Pyruvate + 2-Hydroxyethyl-ThPP <-> TPP + ALCTT  (cytosol)
   Genes: gvg:HMPREF0421_20896

12. Pyruvate Oxidase (2)
   H2O + 1.5 O2 + Phosphate + Pyruvate + H+ <-> CO2 + 2 H2O2 + Acetylphosphate  (cytosol)

13. Cofactor Pool
   0.005 Mn2+ + 0.005 Na+ + 0.005 Ca2+ + 0.005 K+ + 0.005 BIOT + 0.005 PAN + 0.005 Pyridoxol + 0.005 Folate + 0.005 Nicotinamide + 0.005 ABEE + 0.005 Riboflavin + 0.005 Thiamin + 0.005 Co2+ + 0.005 Mg + 0.005 Fe2+ + 0.005 Cl- + 0.005 Acetyl-CoA + 0.0005 CoA + 0.0005 FAD + 0.005 NAD + 0.005 NADH + 0.005 NADP + 0.005 NADPH + 0.005 ATP + 0.005 ADP + 0.5 Phosphate + 0.005 PPi + 0.005 GTP + 0.005 GDP -> Cofactor Pool  (cytosol)

14. Pled, EC 2.7.7.65
   2 GTP <-> 2 PPi + cdiGMP + 2 H+  (cytosol)
   Genes: dto:TOL2_C38020 or pcay:FRD00_28285 or cap:CLDAP_13880 or bmx:BMS_2753 or mbu:Mbur_1899

15. Alpha-Amylase, Amy3, Putative / 1,4-Alpha-D-Glucan Glucanohydrolase, Putative, EC 3.2.1.1
   Starch <-> Dextrin  (cytosol)
   Genes: gvg:HMPREF0421_20243 or gvg:HMPREF0421_20579

16. dTDPglucose 4-epimerase, EC 5.1.3.2
   dTDPglucose <-> dTDP-galactose  (cytosol)
   Genes: gva:HMPREF0424_1119 or con:TQ29_09885

17. Fructokinase, EC 2.7.1.1, 2.7.1.4
   ATP + D-Fructose <-> D-fructose-6-phosphate + ADP + H+  (cytosol)
   Genes: gvh:HMPREF9231_0350

18. R05617_c
   14 Farnesylfarnesylgeraniol + 37 1-4-Dihydroxy-2-naphthoate <-> 47 2dmmq7 + 27 CO2 + 14 PPi + 135 H+  (cytosol)
   Genes: gvh:HMPREF9231_0993

19. Monocarboxylic acid amide amidohydrolase, EC 3.5.1.4
   Monocarboxylic acid amide + H2O <-> Carboxylic acid + NH3  (cytosol)
   Genes: lagg:B0E33_10030 or vei:Veis_0353

20. ATP:adenylylsulfate 3'-phosphotransferase, EC 2.7.1.25
   Adenylylselenate + ATP <-> 3'-Phosphoadenylylselenate + ADP + H+  (cytosol)
   Genes: azt:TSH58p_03810 or abq:ABAZ39_06030 or gak:X907_0578 or pmob:HG718_01310 or rpe:RPE_1761

21. rxn11637
   NADPH + 3'-Phosphoadenylylselenate <-> NADP + Adenosine 3-5-bisphosphate + H+ + Selenite  (cytosol)

22. 3'(2'),5'-BISPHOSPHATE-NUCLEOTIDASE-RXN, EC 3.1.3.7
   Adenosine 3-5-bisphosphate + H2O -> Phosphate + AMP  (cytosol)
   Genes: gvg:HMPREF0421_20492 or dal:Dalk_2742 or kst:KSMBR1_2007

23. Hydrogen-sulfide:ferredoxin oxidoreductase, EC 1.8.7.1
   3 H2O + Selenide + 6 Oxidizedferredoxin <-> 7 H+ + Selenite + 6 Reducedferredoxin  (cytosol)

24. Hydrogen selenide:NADP+ oxidoreductase, EC 1.8.1.2
   3 H2O + 3 NADPH + Selenide <-> 3 NADP + 10 H+ + Selenite  (cytosol)

25. ATP:N-acetyl-D-glucosamine 1-phosphotransferase, EC 2.7.1.162
   ATP + N-Acetyl-beta-D-glucosamine <-> 2-acetamido-2-deoxy-1-O-phosphonato-alpha-D-glucopyranose + ADP + H+  (cytosol)
   Genes: mro:MROS_1678 or cgrn:4412665_01849

26. Atp:L-Selenomethione S-Adenosyltransferase, EC 2.5.1.6
   H2O + ATP + Selenomethionine <-> Se-Adenosylselenomethionine + Phosphate + PPi + H+  (cytosol)
   Genes: mcu:HMPREF0573_11248 or gvh:HMPREF9231_0802

27. O3-Acetyl-L-serine acetate-lyase (adding hydrogen sulfide), EC 2.5.1.47, 2.5.1.49
   H2S2O3 + O-Acetyl-L-serine + trdrd <-> Sulfite + Acetate + H+ + L-Cysteine + trdox  (cytosol)
   Genes: gva:HMPREF0424_0549 or pfla:Pflav_073950

28. Citrate Oxaloacetate-Lyase (Forming Acetate From The Pro-S Carboxymethyl Group Of Citrate), EC 4.1.3.6
   Citrate <-> Acetate + Oxaloacetate  (cytosol)

29. Hydrogen Sulfide Nadp Oxidoreductase
   3 H2O + NADP + H2S <-> NADPH + 5 H+ + Sulfite  (cytosol)

30. biotin synthase (ala-L producing)
   Dethiobiotin + L-Cysteine -> L-Alanine + 2 H+ + BIOT  (cytosol)

31. biotin carboxylase, EC 6.3.4.14
   ATP + H2CO3 + Holo-[carboxylase] <-> Carboxybiotin-carboxyl-carrier protein + ADP + Phosphate + H+  (cytosol)
   Genes: gvg:HMPREF0421_21230

32. tRNA-guanine:queuine tRNA-ribosyltransferase, EC 2.4.2.29
   Base Q + tRNA guanine <-> tRNA queuine + Guanine  (cytosol)
   Genes: gvh:HMPREF9231_0066

33. Cyanoglycoside glucohydrolase, EC 3.2.1.21
   Cyanoglycoside + H2O <-> Cyanohydrin + D-Glucose  (cytosol)
   Genes: now:GBF35_11770

34. B-Galactosidase, EC 3.2.1.108, 3.2.1.23
   D-Glucose + Galactose -> LACT + H2O  (cytosol)
   Genes: lrs:PX52LOC_03356

35. CTP:tRNA cytidylyltransferase, EC 2.7.7.72
   tRNA with a 3' cytidine + CTP <-> tRNA with a 3' CC + PPi + H+  (cytosol)
   Genes: pwo:UX70_C0001G1001

36. ATP:tRNA adenylyltransferase, EC 2.7.7.72
   tRNA with a 3' CC + ATP <-> tRNA with a 3' CCA end + PPi + H+  (cytosol)
   Genes: pwo:UX70_C0001G1001

37. Os03g0599800 protein, EC 5.4.99.30
   UDP-L-arabinofuranose <-> UDP-L-arabinose  (cytosol)
   Genes: gvg:HMPREF0421_20414 or lacy:A4V08_23345

38. Se-Adenosylselenohomocysteine hydrolase, EC 3.3.1.1
   Se-Adenosylselenohomocysteine + H2O <-> Selenohomocysteine + Adenosine  (cytosol)
   Genes: gvh:HMPREF9231_1173

39. diacylglycerol kinase (n-C14:0), EC 2.7.1.107
   1,2-Diacyl-sn-glycerol ditetradecanoyl + ATP <-> 1,2-ditetradecanoyl-sn-glycerol 3-phosphate + ADP  (cytosol)

40. 1-tetradecanoyl-sn-glycerol 3-phosphate O-acyltransferase (n-C14:0), EC 2.3.1.51
   1-tetradecanoyl-sn-glycerol 3-phosphate + H+ + Myristoyl-ACP <-> 1,2-ditetradecanoyl-sn-glycerol 3-phosphate + ACP  (cytosol)

41. glycerol-3-phosphate acyltransferase (C14:0), EC 2.3.1.15
   Glycerol-3-phosphate + Myristoyl-ACP <-> ACP + 1-tetradecanoyl-sn-glycerol 3-phosphate  (cytosol)

42. CDP-Diacylglycerol pyrophostatase (n-C14:0), EC 3.6.1.26
   CDP-1,2-ditetradecanoylglycerol + H2O <-> CMP + H+ + 1,2-ditetradecanoyl-sn-glycerol 3-phosphate  (cytosol)

43. CTP:D-fructose-6-phosphate 1-phosphotransferase, EC 2.7.1.11
   CTP + 6-O-phosphonato-beta-D-fructofuranose <-> 1,6-di-O-phosphonato-beta-D-fructofuranose + H+ + CDP  (cytosol)

44. 5',5'''-P-1,P-4-tetraphosphate phosphorylase
   ADP + GTP + H+ <-> H2O + Phosphate + AppppA  (cytosol)

45. L-Aspartate:ammonia ligase (ADP-forming), EC 6.3.1.4
   ATP + NH3 + L-Aspartate -> L-Asparagine + ADP + Phosphate + H+  (cytosol)

46. Nicotinate Nucleotide Pyrophosphate Phosphoribosyltransferase Carboxylating
   H+ + 5 PRPP + 3 Quinolinate -> 6 PPi + 13 CO + 3 Nicotinate ribonucleotide  (cytosol)

47. UDP-N-acetylmuramate:L-alanyl-gamma-D-glutamyl-meso-diaminopimelate-D-alanine ligase
   ATP + UDP-MurNAc + L-alanine-D-glutamate-meso-2,6-diaminoheptanedioate-D-alanine <-> UDP-N-acetylmuramoyl-L-alanyl-D-gamma-glutamyl-meso-2,6-diaminopimelate-D-alanine + ADP + Phosphate + H+  (cytosol)

48. UDP-N-acetylmuramoyl-L-alanyl-D-gamma-glutamyl-meso-2,6-diaminopimelate-D-alanine L,D-carboxypeptidase
   UDP-N-acetylmuramoyl-L-alanyl-D-gamma-glutamyl-meso-2,6-diaminopimelate-D-alanine + H2O <-> D-Alanine + UDP-N-acetylmuramoyl-L-alanyl-D-gamma-glutamyl-meso-2-6-diaminopimelate  (cytosol)

49. R08125, EC 3.5.-.-
   Fructoselysine 6-phosphate + H2O <-> L-Lysine + 6-O-phosphonato-alpha-D-glucopyranose  (cytosol)

50. Glucose 6-Phosphate Dehydrogenase (G6P-A), EC 1.1.1.49
   6-O-phosphonato-alpha-D-glucopyranose + NADP <-> NADPH + H+ + 6-phospho-D-glucono-1-5-lactone  (cytosol)
   Genes: gvg:HMPREF0421_21326

51. acyl carrier protein synthase, mitochondrial
   H2O + CoA -> Adenosine 3-5-bisphosphate + 2 H+ + Phosphopantetheine  (cytosol)

52. Protoporphyrinogen oxidase, EC 1.3.3.4
   3 O2 + 6 H+ + ProtoporphyrinogenIX <-> 6 H2O + Protoporphyrin  (cytosol)

53. protoporphyrinogen oxidase anaerobic
   ProtoporphyrinogenIX <-> 6 H+ + Protoporphyrin  (cytosol)

54. Glycerol-3-Phosphate: Acyl-Coa Acyltransferase (16:0), EC 2.3.1.15
   H+ + Glycerol-3-phosphate + Palmitoyl-CoA <-> 1-hexadecanoyl-sn-glycerol 3-phosphate + CoA  (cytosol)

55. palmitoyl-1-acylglycerol-3-phosphate O-acyltransferase, EC 2.3.1.51
   Palmitoyl-CoA + 1-hexadecanoyl-sn-glycerol 3-phosphate <-> 1,2-dihexadecanoyl-sn-glycerol 3-phosphate + CoA  (cytosol)

56. CDP-Diacylglycerol pyrophostatase (n-C16:0), EC 3.6.1.26
   CDP-1,2-dihexadecanoylglycerol + H2O <-> CMP + H+ + 1,2-dihexadecanoyl-sn-glycerol 3-phosphate  (cytosol)

57. diacylglycerol kinase (n-C16:0), EC 2.7.1.107
   ATP + 1,2-Diacyl-sn-glycerol dihexadecanoyl <-> ADP + 1,2-dihexadecanoyl-sn-glycerol 3-phosphate  (cytosol)

58. myristoyl-UDP-glucosyltransferase (monoglucosyl)
   UDP-glucose + 1,2-Diacyl-sn-glycerol ditetradecanoyl <-> UDP + Monoglucosyl-1,2 dimyristoylglycerol  (cytosol)

59. myristoyl-UDP-glucosyltransferase (diglucosyl)
   Monoglucosyl-1,2 dimyristoylglycerol + UDP-glucose <-> Diglucosyl-1,2 dimyristoylglycerol + UDP  (cytosol)

60. Lipid composition
   0.005 Phosphatidylglycerophosphate ditetradecanoyl + 0.005 Phosphatidylglycerophosphate dihexadecanoyl + 0.005 Diglucosyl-1,2 dipalmitoylglycerol + 0.005 Phosphatidylglycerol dioctadecanoyl + 0.005 Diglucosyl-1,2 dimyristoylglycerol + 0.005 Monoglucosyl-1,2 dipalmitoylglycerol + 0.005 Monoglucosyl-1,2 dimyristoylglycerol -> Lipid  (cytosol)

61. palmitoyl-UDP-glucosyltransferase (monoglucosyl)
   1,2-Diacyl-sn-glycerol dihexadecanoyl + UDP-glucose <-> Monoglucosyl-1,2 dipalmitoylglycerol + UDP  (cytosol)

62. palmitoyl-UDP-glucosyltransferase (diglucosyl)
   UDP-glucose + Monoglucosyl-1,2 dipalmitoylglycerol <-> UDP + Diglucosyl-1,2 dipalmitoylglycerol  (cytosol)

63. DNA replication
   dATP + 0.5 dCTP + TTP + 0.5 dGTP + 4 ATP + H2O -> DNA replication + 4 ADP + 4 Phosphate + PPi  (cytosol)

64. RNA transcription
   0.5 CTP + 0.5 UTP + 2 ATP + 0.5 GTP + H2O -> RNA transcription + 2 ADP + 2 Phosphate + PPi  (cytosol)

65. (E)-Octaprenyl-Diphosphate:Isopentenyl-Diphosphate Octaprenyltranstransferase, EC 2.5.1.-, 2.5.1.84, 2.5.1.85
   Isopentenyldiphosphate + Farnesylfarnesylgeraniol -> Solanesyl diphosphate + PPi + H+  (cytosol)

66. OPPSYN-RXN, EC 2.5.1.-
   Solanesyl diphosphate + Isopentenyldiphosphate -> (2E,6E,10E,14E,18E,22E,26E,30E,34E)-3,7,11,15,19,23,27,31,35,39-decamethyltetraconta-2,6,10,14,18,22,26,30,34,38-decaen-1-yl diphosphate + PPi + H+  (cytosol)

67. undecaprenyl-diphosphate synthase
   Isopentenyldiphosphate + (2E,6E,10E,14E,18E,22E,26E,30E,34E)-3,7,11,15,19,23,27,31,35,39-decamethyltetraconta-2,6,10,14,18,22,26,30,34,38-decaen-1-yl diphosphate -> PPi + H+ + Bactoprenyl diphosphate  (cytosol)

68. undecaprenyl-diphosphate synthase
   (E,E,E,E,E,E,E,Z,Z) Decaprenyl diphosphate + Isopentenyldiphosphate <-> PPi + H+ + Bactoprenyl diphosphate  (cytosol)

69. Peptidoglycan synthesis
   Undecaprenyl-diphospho-N-acetylmuramoyl-(N-acetylglucosamine)-L-alanyl-gamma-D-glutamyl-L-lysyl-D-alanyl-D-alanine + Undecaprenyl-diphospho-N-acetylmuramoyl--N-acetylglucosamine-L-ala-D-glu-meso-2-6-diaminopimeloyl-D-ala-D-ala + 4 ATP + H2O -> generic peptidoglycan (mass) + Bactoprenyl diphosphate + 0.5 D-Alanine + 4 ADP + 4 Phosphate  (cytosol)

70. Gram positive cell wall biosynthesis
   0.05 Teichoic acid + 1.5 generic peptidoglycan (mass) -> Cell Wall polymer  (cytosol)

71. UTP:Sedoheptulose 7-phosphate 1-phosphotransferase, EC 2.7.1.11
   UTP + Sedoheptulose7-phosphate <-> UDP + H+ + Sedoheptulose 1,7-bisphosphate  (cytosol)

72. Sodium Pump, EC 3.6.3.9, 7.2.2.l
   3 Na+ [extracellular] + H2O [extracellular] + ATP [cytosol] + 2 K+ [extracellular] <-> ADP [cytosol] + Phosphate [cytosol] + H+ [cytosol] + 2 K+ [cytosol] + 3 Na+ [cytosol]

73. Fatty acid oxidation (double bond on odd num. carbon), peroxisomal
   6 H2O + 6 NAD + 5 O2 + 6 CoA + Tetradecenoyl-CoA <-> 6 NADH + 7 Acetyl-CoA + 5 H2O2 + 7 H+  (cytosol)

74. fatty acid oxidation (tetradecansoyl-CoA), peroxisomal
   Lignoceroyl-CoA + 3 H2O + 3 NAD + 3 O2 + 3 CoA <-> 3 NADH + 3 Acetyl-CoA + 3 H2O2 + 3 H+ + strcoa  (cytosol)

75. stearoyl-1-acylglycerol-3-phosphate O-acyltransferase, EC 2.3.1.51
   H+ + strcoa + 1-octadecanoyl-sn-glycerol 3-phosphate <-> CoA + 1,2-dioctadecanoyl-sn-glycerol 3-phosphate  (cytosol)

76. cardiolipin hydrolase (periplasm, n-C18:0)
   cardiolipin tetraoctadecanoyl + H2O <-> 1,2-dioctadecanoyl-sn-glycerol 3-phosphate + Phosphatidylglycerol dioctadecanoyl  (cytosol)

77. cardiolipin synthase (periplasmic, n-C18:0)
   2 Phosphatidylglycerol dioctadecanoyl <-> Glycerol + cardiolipin tetraoctadecanoyl  (cytosol)

78. Phosphatidylglycerol synthase (n-C14:0), EC 2.7.8.5
   CDP-1,2-ditetradecanoylglycerol + Glycerol-3-phosphate <-> CMP + Phosphatidylglycerophosphate ditetradecanoyl  (cytosol)

79. Decaprenyl diphosphate synthase
   7 Isopentenyldiphosphate + Farnesyldiphosphate <-> 7 PPi + 7 H+ + (E,E,E,E,E,E,E,Z,Z) Decaprenyl diphosphate  (cytosol)

80. Teichoic acid biosynthesis
   N-Acetyl-beta-D-mannosaminyl-1,4-N-acetyl-D- glucosaminyldiphosphoundecaprenol + CDPglycerol -> Teichoic acid + CMP  (cytosol)

81. Phosphatidylglycerol synthase (n-C16:0), EC 2.7.8.5
   Glycerol-3-phosphate + CDP-1,2-dihexadecanoylglycerol <-> CMP + Phosphatidylglycerophosphate dihexadecanoyl  (cytosol)

82. aminopeptidase (pro-gly), EC 3.4.11.2
   L-Prolinylglycine + H2O -> Glycine + 2 H+ + L-Proline  (cytosol)

83. Ornithine Ketoacid Aminotransferase, EC 2.6.1.13
   Ornithine + p-hydroxyphenylpyruvate <-> L-Tyrosine + L-Glutamate5-semialdehyde  (cytosol)

84. fatty-acid--CoA ligase (n-C24:0), peroxisomal
   ATP + CoA + tetracosanoate -> Lignoceroyl-CoA + PPi + AMP + H+  (cytosol)

85. rxn41785_c, EC 1.17.1.11
   2 Oxidized-ferredoxins + NAD + 2 Formate <-> 2 Reduced-ferredoxins + NADH + 2 CO2 + H+  (cytosol)

86. rxn41598_c, EC 1.18.6.2
   40 H2O + 40 ATP + N2 + 12 Reduced-ferredoxins <-> 40 ADP + 40 Phosphate + 2 NH3 + 26 H+ + 3 H2 + 12 Oxidized-ferredoxins  (cytosol)

Genes: cth:Cthe_0605, mcu:HMPREF0573_11206, aur:HMPREF9243_1865, aft:BBF96_05200, lpar:FAM21731_01288, dto:TOL2_C38020, pcay:FRD00_28285, cap:CLDAP_13880, bmx:BMS_2753, mbu:Mbur_1899, gvg:HMPREF0421_20243, gvg:HMPREF0421_20579, gvg:HMPREF0421_21326, gva:HMPREF0424_1119, con:TQ29_09885, gvh:HMPREF9231_0350, gvh:HMPREF9231_0993, lagg:B0E33_10030, vei:Veis_0353, azt:TSH58p_03810, abq:ABAZ39_06030, gak:X907_0578, pmob:HG718_01310, rpe:RPE_1761, gvg:HMPREF0421_20896, mro:MROS_1678, cgrn:4412665_01849, gvg:HMPREF0421_20492, dal:Dalk_2742, kst:KSMBR1_2007, mcu:HMPREF0573_11248, gvh:HMPREF9231_0802, gva:HMPREF0424_0549, pfla:Pflav_073950, gvg:HMPREF0421_21230, gvh:HMPREF9231_0066, lrs:PX52LOC_03356, now:GBF35_11770, pwo:UX70_C0001G1001, gvg:HMPREF0421_20414, lacy:A4V08_23345, gvh:HMPREF9231_1173